A KEGG organism pathway
Organism: Chryseobacterium sp. JV274 (Prokaryotes > Bacteria > Bacteroidota > Chryseobacterium)
Genes are placed on KEGG's reference pathway by orthology. The organism may not use every step.

## Reaction sequence 1
1. L-Valine <=> 3-Methyl-2-oxobutanoic acid. L-Valine + 2-Oxoglutarate <=> 3-Methyl-2-oxobutanoic acid + L-Glutamate (R01214, EC 2.6.1.42). Catalysed by branched-chain amino acid aminotransferase: ilvE (CHRYMOREF3P_4329), ilvE (CHRYMOREF3P_4892).
2. 3-Methyl-2-oxobutanoic acid => 2-Dehydropantoate. 5,10-Methylenetetrahydrofolate + 3-Methyl-2-oxobutanoic acid + H2O <=> Tetrahydrofolate + 2-Dehydropantoate (R01226, EC 2.1.2.11). Catalysed by 3-methyl-2-oxobutanoate hydroxymethyltransferase: panB (CHRYMOREF3P_2623), panB (CHRYMOREF3P_4759).
3. 2-Dehydropantoate <=> (R)-Pantoate. (R)-Pantoate + NADP+ <=> 2-Dehydropantoate + NADPH + H+ (R02472, EC 1.1.1.169). Catalysed by 2-dehydropantoate 2-reductase: CHRYMOREF3P_0135, CHRYMOREF3P_4701.
4. New starting compound: L-Aspartate => beta-Alanine. L-Aspartate <=> beta-Alanine + CO2 (R00489, EC 4.1.1.11). Catalysed by aspartate 1-decarboxylase: panD (CHRYMOREF3P_1976).
5. (R)-Pantoate + beta-Alanine => Pantothenate. ATP + (R)-Pantoate + beta-Alanine <=> AMP + Diphosphate + Pantothenate (R02473, EC 6.3.2.1). Catalysed by pantoate--beta-alanine ligase: panC (CHRYMOREF3P_3768).

## Reaction sequence 2
1. Pantothenate => D-4'-Phosphopantothenate. ATP + Pantothenate <=> ADP + D-4'-Phosphopantothenate (R03018, EC 2.7.1.33). Catalysed by type III pantothenate kinase: coaX (CHRYMOREF3P_3078).
2. D-4'-Phosphopantothenate => (R)-4'-Phosphopantothenoyl-L-cysteine. CTP + D-4'-Phosphopantothenate + L-Cysteine <=> CMP + Diphosphate + (R)-4'-Phosphopantothenoyl-L-cysteine (R04231, EC 6.3.2.5). Catalysed by phosphopantothenoylcysteine decarboxylase / phosphopantothenate---cysteine ligase: coaBC (CHRYMOREF3P_2698).
3. (R)-4'-Phosphopantothenoyl-L-cysteine => Pantetheine 4'-phosphate. (R)-4'-Phosphopantothenoyl-L-cysteine <=> Pantetheine 4'-phosphate + CO2 (R03269, EC 4.1.1.36). Catalysed by phosphopantothenoylcysteine decarboxylase / phosphopantothenate---cysteine ligase: coaBC.
4. Pantetheine 4'-phosphate <=> Dephospho-CoA. ATP + Pantetheine 4'-phosphate <=> Diphosphate + Dephospho-CoA (R03035, EC 2.7.7.3). Catalysed by pantetheine-phosphate adenylyltransferase: coaD (CHRYMOREF3P_3603).
5. Dephospho-CoA => CoA. ATP + Dephospho-CoA <=> ADP + CoA (R00130, EC 2.7.1.24). Catalysed by dephospho-CoA kinase: coaE (CHRYMOREF3P_2358).

## Further reactions
3-Aminopropanal => beta-Alanine. 3-Aminopropanal + NAD+ + H2O <=> beta-Alanine + NADH + H+ (R00904, EC 1.2.1.3). Catalysed by aldehyde dehydrogenase (NAD+): aldH (CHRYMOREF3P_0745), mdlD (CHRYMOREF3P_1489), ald (CHRYMOREF3P_4856).
CoA + Apo-[acyl-carrier protein] => Acyl-carrier protein + Adenosine 3',5'-bisphosphate. CoA + Apo-[acyl-carrier protein] <=> Adenosine 3',5'-bisphosphate + Acyl-carrier protein (R01625, EC 2.7.8.-). Catalysed by 4'-phosphopantetheinyl transferase: CHRYMOREF3P_2896.
Acyl-carrier protein => Pantetheine 4'-phosphate + Apo-[acyl-carrier protein]. Acyl-carrier protein + H2O <=> Pantetheine 4'-phosphate + Apo-[acyl-carrier protein] (R01623, EC 3.1.4.14). Catalysed by acyl carrier protein phosphodiesterase: CHRYMOREF3P_2203.
Pyruvate => (S)-2-Acetolactate. (S)-2-Acetolactate + CO2 <=> 2 Pyruvate (R00226, EC 2.2.1.6). Catalysed by acetolactate synthase I/II/III large subunit: ilvI (CHRYMOREF3P_4332); acetolactate synthase I/III small subunit: CHRYMOREF3P_4333.
(S)-2-Acetolactate => (R)-2,3-Dihydroxy-3-methylbutanoate. (R)-2,3-Dihydroxy-3-methylbutanoate + NADP+ <=> (S)-2-Acetolactate + NADPH + H+ (R04439, EC 1.1.1.86). Catalysed by ketol-acid reductoisomerase: CHRYMOREF3P_4334.
(R)-2,3-Dihydroxy-3-methylbutanoate => 3-Methyl-2-oxobutanoic acid. (R)-2,3-Dihydroxy-3-methylbutanoate <=> 3-Methyl-2-oxobutanoic acid + H2O (R04441, EC 4.2.1.9). Catalysed by dihydroxy-acid dehydratase: ilvD (CHRYMOREF3P_4331).
Pantetheine => Pantetheine 4'-phosphate. ATP + Pantetheine <=> ADP + Pantetheine 4'-phosphate (R02971, EC 2.7.1.33). Catalysed by type III pantothenate kinase: coaX.
N-((R)-Pantothenoyl)-L-cysteine => (R)-4'-Phosphopantothenoyl-L-cysteine. ATP + N-((R)-Pantothenoyl)-L-cysteine <=> ADP + (R)-4'-Phosphopantothenoyl-L-cysteine (R04391, EC 2.7.1.33). Catalysed by type III pantothenate kinase: coaX.

Name of this pathway: Pantothenate and CoA biosynthesis - Chryseobacterium sp. JV274
KEGG pathway chrj00770
Class: Metabolism > Metabolism of cofactors and vitamins

## Modules complete in this genome
Valine/isoleucine biosynthesis, pyruvate => valine / 2-oxobutanoate => isoleucine (M00019)
Pantothenate biosynthesis, valine/L-aspartate => pantothenate (M00119)
Coenzyme A biosynthesis, pantothenate => CoA (M00120)
